Cardiolipin Biosynthesis CL(i-13:0/i-24:0/i-15:0/a-25:0) (SMP0060668, PW061618)

Organism: Homo sapiens
Category: Disease

Reactions and transport:
1. NADH + Dihydroxyacetone phosphate + Hydrogen Ion => NAD + Glycerol 3-phosphate; catalysed by Glycerol-3-phosphate dehydrogenase [NAD(+)], cytoplasmic (GPD1)
2. Isotridecanoyl-CoA + Glycerol 3-phosphate => Coenzyme A + LPA(i-13:0/0:0); catalysed by Glycerol-3-phosphate acyltransferase 1, mitochondrial (GPAM)
3. Isotetracosanoyl-CoA + LPA(i-13:0/0:0) => Coenzyme A + PA(i-13:0/i-24:0); catalysed by 1-acyl-sn-glycerol-3-phosphate acyltransferase epsilon (AGPAT5)
4. Cytidine triphosphate + PA(i-13:0/i-24:0) => CDP-DG(i-13:0/i-24:0) + Pyrophosphate; catalysed by Phosphatidate cytidylyltransferase 2 (CDS2); EC 2.7.7.41
5. CDP-DG(i-13:0/i-24:0) + Glycerol 3-phosphate => Cytidine monophosphate + PGP(i-13:0/i-24:0); catalysed by CDP-diacylglycerol--glycerol-3-phosphate 3-phosphatidyltransferase, mitochondrial (PGS1); EC 2.7.8.5
6. Water + PGP(i-13:0/i-24:0) => PG(i-13:0/i-24:0) + Phosphate; catalysed by Phosphatidylglycerophosphatase and protein-tyrosine phosphatase 1 (PTPMT1)
7. CDP-DG(i-15:0/a-25:0) + PG(i-13:0/i-24:0) => Cytidine monophosphate + CL(i-13:0/i-24:0/i-15:0/a-25:0); catalysed by Cardiolipin synthase (CRLS1)

Linked pathways:
Glycolysis via Dihydroxyacetone phosphate

Proteins:
Phosphatidate cytidylyltransferase 2 (CDS2, O95674); Cardiolipin synthase (CRLS1, Q9UJA2); CDP-diacylglycerol--glycerol-3-phosphate 3-phosphatidyltransferase, mitochondrial (PGS1, Q32NB8); Glycerol-3-phosphate acyltransferase 1, mitochondrial (GPAM, Q9HCL2); Glycerol-3-phosphate dehydrogenase [NAD(+)], cytoplasmic (GPD1, P21695); Phosphatidylglycerophosphatase and protein-tyrosine phosphatase 1 (PTPMT1, Q8WUK0); 1-acyl-sn-glycerol-3-phosphate acyltransferase epsilon (AGPAT5, Q9NUQ2)

Metabolites:
CDP-DG(i-13:0/i-24:0); CDP-DG(i-15:0/a-25:0); CL(i-13:0/i-24:0/i-15:0/a-25:0); Coenzyme A; Cytidine monophosphate; Cytidine triphosphate; Dihydroxyacetone phosphate; Glycerol 3-phosphate; Hydrogen Ion; Isotetracosanoyl-CoA; Isotridecanoyl-CoA; LPA(i-13:0/0:0); NAD; NADH; PA(i-13:0/i-24:0); PG(i-13:0/i-24:0); PGP(i-13:0/i-24:0); Phosphate; Pyrophosphate; Water

Summary:
Cardiolipin (CL) is an important component of the inner mitochondrial membrane where it constitutes about 20% of the total lipid composition. It is essential for the optimal function of numerous enzymes that are involved in mitochondrial energy metabolism. (Wikipedia) Cardiolipin biosynthesis occurs mainly in the mitochondria, but there also exists an alternative synthesis route for CDP-diacylglycerol that takes place in the endoplasmic reticulum. This second route may supplement this pathway. All membrane-localized enzymes are coloured dark green in the image. First, dihydroxyacetone phosphate (or glycerone phosphate) from glycolysis is used by the cytosolic enzyme glycerol-3-phosphate dehydrogenase [NAD(+)] to synthesize sn-glycerol 3-phosphate. Second, the mitochondrial outer membrane enzyme glycerol-3-phosphate acyltransferase esterifies an acyl-group to the sn-1 position of sn-glycerol 3-phosphate to form 1-acyl-sn-glycerol 3-phosphate (lysophosphatidic acid or LPA). Third, the enzyme 1-acyl-sn-glycerol-3-phosphate acyltransferase converts LPA into phosphatidic acid (PA or 1,2-diacyl-sn-glycerol 3-phosphate) by esterifying an acyl-group to the sn-2 position of the glycerol backbone. PA is then transferred to the inner mitochondrial membrane to continue cardiolipin synthesis. Fourth, magnesium-dependent phosphatidate cytidylyltransferase catalyzes the conversion of PA into CDP-diacylglycerol. Fifth, CDP-diacylglycerol--glycerol-3-phosphate 3-phosphatidyltransferase synthesizes phosphatidylglycerophosphate (PGP). Sixth, phosphatidylglycerophosphatase and protein-tyrosine phosphatase dephosphorylates PGP to form phosphatidylglycerol (PG). Last, cardiolipin synthase catalyzes the synthesis of cardiolipin by transferring a phosphatidyl group from a second CDP-diacylglycerol to PG. It requires a divalent metal cation cofactor. Newly synthesized cardiolipins undergo remodeling, a process carried out by the enzyme tafazzin. A mutated tafazzin gene disrupts this post-synthetic remodeling and causes Barth syndrome (BTHS), an X-linked human disease (PMID: 16973164). BTHS patients seem to lack acyl specificity and consequently, many potential cardiolipin species can exist (PMID: 16226238).

References:
PMID 16678169, PMID 21173190, PMID 22409430, PMID 18238778, PMID 16460752, PMID 24549054, PMID 7772607, PMID 14702039, PMID 17974005